Folate metabolism in Yersinia frederiksenii ATCC 33641
Subsystem of AGORA 1.03 Yersinia frederiksenii ATCC 33641, a genome-scale metabolic model of Yersinia frederiksenii ATCC 33641. It holds 31 reactions and 22 genes.

reaction | equation | compartment | EC | gene rule | PMID
4-amino-4-deoxychorismate synthase | chorismate + L-glutamine => 4-amino-4-deoxychorismate + L-glutamate(1-) | cytosol | 2.6.1.85 | 349966.3.peg.1121 or 349966.3.peg.4007 | -
4-aminobenzoate synthase | 4-amino-4-deoxychorismate => 4-Aminobenzoate + proton + pyruvate | cytosol | 4.1.3.38 | 349966.3.peg.1121 or 349966.3.peg.4007 | -
dihydropteroate synthase | 2-Amino-4-hydroxy-6-hydroxymethyl-7,8-dihydropteridine + 4-Aminobenzoate => Dihydropteroate + Water | cytosol | - | g.1009.peg.1713 | -
dihydrofolate synthase | ATP + Dihydropteroate + L-glutamate(1-) => ADP + 7,8-Dihydrofolate + proton + hydrogenphosphate | cytosol | 6.3.2.12, 6.3.2.17 | 349966.3.peg.689 | -
dihydrofolate reductase | 7,8-Dihydrofolate + Nicotinamide adenine dinucleotide phosphate <=> Folate + Nicotinamide adenine dinucleotide phosphate - reduced | cytosol | - | g.1009.peg.1232 | -
Dihydrofolate Reductase | 7,8-Dihydrofolate + proton + Nicotinamide adenine dinucleotide phosphate - reduced <=> Nicotinamide adenine dinucleotide phosphate + 5,6,7,8-Tetrahydrofolate | cytosol | 1.5.1.3 | 349966.3.peg.245 | -
Folylpolyglutamate Synthetase | ATP + 4 L-glutamate(1-) + 5,6,7,8-Tetrahydrofolate => pentaglutamyl folate (THF) + ADP + 3 Water + proton + hydrogenphosphate | cytosol | - | 349966.3.peg.689 | -
TetrahydrofolateL-glutamate gamma-ligase (ADP-forming) | ATP + L-glutamate(1-) + 5,6,7,8-Tetrahydrofolate => ADP + proton + hydrogenphosphate + Tetrahydrofolyl-[Glu](2) | cytosol | 6.3.2.17 | g.1009.peg.3518 and g.1009.peg.3518 | -
Formate-Tetrahydrofolate Ligase | ATP + Formate + 5,6,7,8-Tetrahydrofolate => 10-Formyltetrahydrofolate + ADP + hydrogenphosphate | cytosol | - | g.1009.peg.2942 | -
Folylpolyglutamate Synthetase (10Fthf) | 10-Formyltetrahydrofolate + ATP + 4 L-glutamate(1-) => 10-formyltetrahydrofolate-[Glu](5) + ADP + 3 Water + proton + hydrogenphosphate | cytosol | - | g.1009.peg.3518 and g.1009.peg.3518 | -
formyltetrahydrofolate deformylase | 10-Formyltetrahydrofolate + Water => Formate + proton + 5,6,7,8-Tetrahydrofolate | cytosol | 3.5.1.10 | g.1009.peg.2960 | -
Glutamate formiminotransferase (EC 2.1.2.5) @ Glutamate formyltransferase | 5-Formiminotetrahydrofolate + L-glutamate(1-) <=> N-Formimidoyl-L-glutamate + proton + 5,6,7,8-Tetrahydrofolate | cytosol | - | g.1009.peg.758 | -
Glycine Cleavage System | Glycine + Nicotinamide adenine dinucleotide + 5,6,7,8-Tetrahydrofolate => carbon dioxide + 5,10-Methylenetetrahydrofolate + Nicotinamide adenine dinucleotide - reduced + Ammonium | cytosol | 1.4.4.2, 1.8.1.4, 2.1.2.10 | g.1009.peg.416 | -
methylenetetrahydrofolate reductase NADPH2 | 5-Methyltetrahydrofolate + Nicotinamide adenine dinucleotide phosphate <=> 2 proton + 5,10-Methylenetetrahydrofolate + Nicotinamide adenine dinucleotide phosphate - reduced | cytosol | - | g.1009.peg.2693 | -
Methylenetetrahydrofolate Dehydrogenase (NADP) | 5,10-Methylenetetrahydrofolate + Nicotinamide adenine dinucleotide phosphate <=> 5,10-Methenyltetrahydrofolate + Nicotinamide adenine dinucleotide phosphate - reduced | cytosol | 1.5.1.5 | g.1009.peg.698 and g.1009.peg.698 | -
aminomethyltransferase | 5-formyltetrahydrofolate(2-) + proton <=> Water + 5,10-Methenyltetrahydrofolate | cytosol | - | g.1009.peg.416 | -
Methenyltetrahydrofolate Cyclohydrolase | Water + 5,10-Methenyltetrahydrofolate <=> 10-Formyltetrahydrofolate + proton | cytosol | 1.5.1.15, 3.5.4.9 | g.1009.peg.2942 or (g.1009.peg.698 and g.1009.peg.698) | -
5-Methyltetrahydrofolate:NAD+ Oxidoreductase / Ec:1.5.1.20 | 5-Methyltetrahydrofolate + Nicotinamide adenine dinucleotide <=> 2 proton + 5,10-Methylenetetrahydrofolate + Nicotinamide adenine dinucleotide - reduced | cytosol | - | g.1009.peg.2693 | -
dihydropteroate synthase | 4-Aminobenzoate + 6-hydroxymethyl-dihydropterin pyrophosphate => Dihydropteroate + Diphosphate | cytosol | 2.5.1.15 | 349966.3.peg.2225 | -
dihydropteroate synthase | 2-Amino-4-hydroxy-6-hydroxymethyl-7,8-dihydropteridine diphosphate + 4-Aminobenzoate => Dihydropteroate + Diphosphate | cytosol | 2.5.1.15 | g.1009.peg.1713 | -
alkaline phosphatase (Dihydroneopterin) | 7,8-dihydroneopterin 3-triphosphate(4-) + 3 Water => Dihydroneopterin + 2 proton + 3 hydrogenphosphate | cytosol | 3.1.3.1 | g.1009.peg.713 | -
dihydroneopterin aldolase | Dihydroneopterin => 2-Amino-4-hydroxy-6-hydroxymethyl-7,8-dihydropteridine + glycolaldehyde | cytosol | - | g.1009.peg.1223 | -
2-amino-4-hydroxy-6-hydroxymethyldihydropteridine diphosphokinase | 2-Amino-4-hydroxy-6-hydroxymethyl-7,8-dihydropteridine + ATP => 2-Amino-4-hydroxy-6-hydroxymethyl-7,8-dihydropteridine diphosphate + AMP + proton | cytosol | - | g.1009.peg.920 | -
dihydroneopterin aldolase | Dihydroneopterin => 6-hydroxymethyl dihydropterin + glycolaldehyde | cytosol | - | 349966.3.peg.2059 | -
6-hydroxymethyl-dihydropterin pyrophosphokinase | 6-hydroxymethyl dihydropterin + ATP => 6-hydroxymethyl-dihydropterin pyrophosphate + AMP + proton | cytosol | 2.7.6.3 | 349966.3.peg.156 | -
Dihydroneopterin triphosphate pyrophosphatase | 7,8-dihydroneopterin 3-triphosphate(4-) + Water => Dihydroneopterin monophosphate + proton + Diphosphate | cytosol | 3.6.1.67 | g.1009.peg.1787 | -
5-Formethyltetrahydrofolate Cyclo-Ligase | 5-formyltetrahydrofolate(2-) + ATP => ADP + 5,10-Methenyltetrahydrofolate + hydrogenphosphate | cytosol | 6.3.3.2 | g.1009.peg.87 | -
GTP 7, 8-8, 9-Dihydrolase | GTP + Water => Formamidopyrimidine nucleoside triphosphate | cytosol | 3.5.4.16 | g.1009.peg.1373 | -
Formamidopyrimidine Nucleoside Triphosphate 7, 8-8, 9-Dihydrolase | Formamidopyrimidine nucleoside triphosphate + Water => 2,5-Diaminopyrimidine nucleoside triphosphate + Formate + proton | cytosol | 3.5.4.16 | g.1009.peg.1373 | -
GTP 7, 8-8, 9-Dihydrolase | 2,5-Diaminopyrimidine nucleoside triphosphate => 2,5-Diamino-6-(5-triphosphoryl-3,4-trihydroxy-2-oxopentyl)- amino-4-oxopyrimidine | cytosol | 3.5.4.16 | g.1009.peg.1373 | -
2-Amino-4-Hydroxy-6- (Erythro-1, 2, 3-Trihydroxypropyl) Dihydropteridine Triphosphate 7, 8-8, 9-Dihydrolase | 7,8-dihydroneopterin 3-triphosphate(4-) + Water => 2,5-Diamino-6-(5-triphosphoryl-3,4-trihydroxy-2-oxopentyl)- amino-4-oxopyrimidine | cytosol | 3.5.4.16 | g.1009.peg.1373 | -